Cofactor and Prosthetic Group Metabolism in an organism or community that the file does not name
Subsystem of SRR9220600.asm1 (Gibbons-Lab/2021_microbiome_course_data), a genome-scale metabolic model of an organism or community that the file does not name. It holds 22 reactions and 28 genes.
The model file names no subsystems; reactions are grouped by the subsystem or pathway that their identifiers have in BiGG, VMH, KEGG or MetaCyc, so a group may be only a fragment of its pathway.

- 2-Amino-4-hydroxy-6-(erythro-1,2,3-trihydroxypropyl)dihydropteridine triphosphate + 3 H2O => Dihydroneopterin + 2 H+ + 3 Phosphate in the cytosol. Alkaline phosphatase (Dihydroneopterin), encoded by k141_90_115.
- GTP + 3 H2O => 2 5 Diamino 6 hydroxy 4 5 phosphoribosylamino pyrimidine + Formate + 2 H+ + Diphosphate in the cytosol. GTP cyclohydrolase II, encoded by k141_65_53.
- ATP + GTP => AMP + Guanosine 3'-diphosphate 5'-triphosphate + H+ in the cytosol. ATP:GTP 3'-diphosphotransferase (EC 2.7.6.5), encoded by k141_36_42.
- 4-Amino-5-hydroxymethyl-2-methylpyrimidine + ATP => 4-Amino-2-methyl-5-phosphomethylpyrimidine + ADP + H+ in the cytosol. Hydroxymethylpyrimidine kinase (ATP), encoded by k141_68_324.
- 6-hydroxymethyl dihydropterin + ATP => 6-hydroxymethyl-dihydropterin pyrophosphate + AMP + H+ in the cytosol. 6-hydroxymethyl-dihydropterin pyrophosphokinase, encoded by k141_81_19.
- ATP + H+ + Lipoate => Lipoyl-AMP + Diphosphate in the cytosol. Lipoate-ATP adenylate transferase, encoded by k141_39_65.
- H2O + NMN => Phosphate + N Ribosylnicotinamide in the cytosol. Nicotinamide ribonucleotide phosphohydrolase, encoded by k141_92_15.
- Phosphate + N Ribosylnicotinamide <=> Nicotinamide + Alpha-D-Ribose 1-phosphate + H+ in the cytosol. Purine-nucleoside phosphorylase, encoded by k141_39_63.
- Nicotinate D-ribonucleoside + Phosphate <=> Nicotinate + Alpha-D-Ribose 1-phosphate + H+ in the cytosol. Nucleotide phosphatase, encoded by k141_39_63.
- Beta-Alanine + ATP + (R)-Pantoate => AMP + (R)-Pantothenate + Diphosphate + H+ in the cytosol. Pantothenate synthase, encoded by k141_81_10.
- D-4'-Phosphopantothenate + CTP + L-Cysteine => N-((R)-4-Phosphopantothenoyl)-L-cysteine + CMP + Diphosphate + H+ in the cytosol. Phosphopantothenate-cysteine ligase, encoded by k141_36_31.
- ATP + Pyridoxal => ADP + Pyridoxal 5'-phosphate + H+ in the cytosol. Pyridoxal kinase, encoded by k141_68_324.
- 4-(1-D-Ribitylamino)-5-aminouracil + 3,4-dihydroxy-2-butanone 4-phosphate => 6,7-Dimethyl-8-(1-D-ribityl)lumazine + 2 H2O + Phosphate in the cytosol. Riboflavin synthase, encoded by k141_90_146.
- Fe2+ + Staphyloferrin A <=> Iron bound extracellular staphyloferrin A in the extracellular space. Staphyloferrin A Mediated Iron Acquisition, encoded by k141_131_22 and k141_131_23 and k141_131_24.
- Fe2+ + Staphyloferrin B <=> Iron bound extracellular staphyloferrin B in the extracellular space. Staphyloferrin B Mediated Iron Acquisition, encoded by k141_131_22 and k141_131_23 and k141_131_24.
- 2 Superoxide anion + 2 H+ => Hydrogen peroxide + O2 in the cytosol. Superoxide dismutase, encoded by k141_16_61.
- Hydrogen peroxide + Reduced thioredoxin => 2 H2O + Oxidized thioredoxin in the cytosol. Hydrogen peroxide reductase (thioredoxin) (EC 1.11.1.15, 1.11.1.16), encoded by k141_115_69 or k141_131_40 or k141_59_79 or (k141_115_69 and k141_131_40) or (k141_115_69 and k141_63_71) or (k141_63_176 and k141_63_71) or (k141_63_71 and k141_92_27) or (k141_115_69 and k141_131_40 and k141_131_41) or (k141_131_40 and k141_131_41 and k141_63_176).
- ATP + L-Cysteine + 1-deoxy-D-xylulose 5-phosphate + L-Tyrosine => 4-Hydroxy-benzyl alcohol + 4-Methyl-5-(2-phosphoethyl)-thiazole + L-Alanine + AMP + CO2 + H2O + Diphosphate + H+ in the cytosol. Thiazole phosphate synthesis, encoded by k141_63_124.
- 2 S-Adenosyl-L-methionine + Uroporphyrinogen III => 2 S-Adenosyl-L-homocysteine + Dihydrosirohydrochlorin + H+ in the cytosol. Uroporphyrinogen methyltransferase, encoded by k141_24_155.
- GcvH N6-(lipoyl)lysine + Glycine + H+ => CO2 + S-Aminomethyldihydrolipoylprotein (gcvH) in the cytosol. Glycine-cleavage complex, encoded by k141_35_141 and k141_35_142.
- S-Aminomethyldihydrolipoylprotein (gcvH) + 5,6,7,8-Tetrahydrofolate => Dihydrolipolprotein (gcvH) + 5,10-Methylenetetrahydrofolate + Ammonium in the cytosol. Glycine cleavage complex, encoded by k141_35_142 and k141_35_143.
- Dihydrolipolprotein (gcvH) + Nicotinamide adenine dinucleotide <=> GcvH N6-(lipoyl)lysine + H+ + Nicotinamide adenine dinucleotide - reduced in the cytosol. Glycine-cleavage complex, encoded by k141_35_142 and k141_66_9.